One subsystem of 673.18 (emmamglass/ProbioticsAndWomensHealth), a genome-scale metabolic model of Grimontia hollisae: 4 reactions and 4 genes.
The model file names no subsystems; reactions are grouped by the subsystem or pathway that their identifiers have in BiGG, VMH, KEGG or MetaCyc, so a group may be only a fragment of its pathway.
Identifiers like gho:AL542_05200 are KEGG genes, often of other species, which seem to stand in for this genome's matching genes.

1. 7-methyl-3-oxo-6-octenoyl-CoA:acetyl-CoA C-acyltransferase, EC 2.3.1.-, 2.3.1.16
   7-Methyl-3-oxo-6-octenoyl-CoA + CoA <=> 5-Methylhex-4-enoyl-CoA + Acetyl-CoA  (cytosol)
   Genes: gho:AL542_05200 or gho:AL542_09500

2. 3-methylcrotonyl-CoA:acetyl-CoA C-acyltransferase, EC 2.3.1.-, 2.3.1.16
   5-Methyl-3-oxo-4-hexenoyl-CoA + CoA <=> Acetyl-CoA + Dimethylacryloyl-CoA  (cytosol)
   Genes: gho:AL542_05200 or gho:AL542_09500

3. 3-hydroxy-5-methylhex-4-enoyl-CoA hydro-lyase, EC 4.2.1.-, 4.2.1.17
   (2E)-5-Methylhexa-2,4-dienoyl-CoA + H2O <=> 3-Hydroxy-5-methylhex-4-enoyl-CoA  (cytosol)
   Genes: gho:AL542_05195 or gho:AL542_09495

4. 3-hydroxy-5-methylhex-4-enoyl-CoA:NAD+ oxidoreductase, EC 1.1.1.35
   3-Hydroxy-5-methylhex-4-enoyl-CoA + NAD <=> 5-Methyl-3-oxo-4-hexenoyl-CoA + NADH + H+  (cytosol)
   Genes: gho:AL542_05195 or gho:AL542_09495

Subsystem: Geraniol degradation